Organism: Mus musculus
Category: Metabolite Pathway / Metabolic

Reactions among these elements:
1. Dihydroxyacetone phosphate + NADH => Glycerol 3-phosphate + NAD; catalysed by Glycerol-3-phosphate dehydrogenase [NAD(+)], cytoplasmic (Gpd1)
2. Isoeicosanoyl-CoA + Glycerol 3-phosphate => Coenzyme A + LysoPA(i-20:0/0:0); catalysed by Glycerol-3-phosphate acyltransferase (Gpam)
3. LysoPA(i-20:0/0:0) + Anteisopentadecanoyl-CoA => Coenzyme A + PA(i-20:0/a-15:0); catalysed by 1-Acyl-sn-glycerol-3-phosphate acyltransferase (Agpat2)
4. PA(i-20:0/a-15:0) + Water => DG(i-20:0/a-15:0/0:0) + Phosphate; catalysed by Phosphatidate phosphatase (Lpin1)
5. DG(i-20:0/a-15:0/0:0) + Eicosanoyl-CoA => TG(i-20:0/a-15:0/20:0) + Coenzyme A; catalysed by Diacylglycerol O-acyltransferase

Proteins:
Glycerol-3-phosphate dehydrogenase [NAD(+)], cytoplasmic (Gpd1, P13707)

Metabolites:
Anteisopentadecanoyl-CoA; Coenzyme A; DG(i-20:0/a-15:0/0:0); Dihydroxyacetone phosphate; Eicosanoyl-CoA; Glycerol 3-phosphate; Hydrogen Ion; Isoeicosanoyl-CoA; LysoPA(i-20:0/0:0); NAD; NADH; PA(i-20:0/a-15:0); Phosphate; TG(i-20:0/a-15:0/20:0); Water

Summary:
A triglyceride (TG, triacylglycerol, TAG, or triacylglyceride) is an ester derived from glycerol and three fatty acids. Triglycerides are the main constituents of body fat in humans and other animals, as well as vegetable fat. They are also present in the blood to enable the bidirectional transference of adipose fat and blood glucose from the liver, and are a major component of human skin oils. (Wikipedia) De novo biosynthesis of triglycerides is also known as the phosphatidic acid pathway, and it is mainly associated with the liver and adipose tissue. All membrane-localized enzymes are coloured dark green in the image. First, dihydroxyacetone phosphate (or glycerone phosphate) from glycolysis is used by the cytosolic enzyme glycerol-3-phosphate dehydrogenase [NAD(+)] to synthesize sn-glycerol 3-phosphate. Second, the mitochondrial outer membrane enzyme glycerol-3-phosphate acyltransferase esterifies an acyl-group to the sn-1 position of sn-glycerol 3-phosphate to form 1-acyl-sn-glycerol 3-phosphate (lysophosphatidic acid or LPA). The next three steps are localized to the endoplasmic reticulum membrane. The enzyme 1-acyl-sn-glycerol-3-phosphate acyltransferase converts LPA into phosphatidic acid (1,2-diacyl-sn-glycerol 3-phosphate) by esterifying an acyl-group to the sn-2 position of the glycerol backbone. Next, magnesium-dependent phosphatidate phosphatase catalyzes the conversion of phosphatidic acid into diacylglycerol. Last, the enzyme diacylglycerol O-acyltransferase synthesizes triacylglycerol from diacylglycerol and a fatty acyl-CoA.

References:
PMID 3027100, PMID 3755721, PMID 3015943, PMID 1721057, PMID 16682971, PMID 16141072, PMID 9299423, PMID 14656967, PMID 15367102, PMID 11792863, PMID 11138012, PMID 9789033

Pathway: De Novo Triacylglycerol Biosynthesis TG(i-20:0/a-15:0/20:0) (SMP0147738)